Pathway: Nucleotide excision repair - Sphingobacterium sp. 21
KEGG pathway shg03420
Organism: Sphingobacterium sp. 21 (Prokaryotes > Bacteria > Bacteroidota > Sphingobacterium)
Genes are placed on KEGG's reference pathway by orthology. The organism may not use every step.
Class: Genetic Information Processing > Replication and repair

[Genes]
* Sph21_1343: transcription-repair coupling factor [K03723; EC 5.6.2.4]
* Sph21_0558: excinuclease ABC,
* Sph21_5270: excinuclease ABC,
* Sph21_0721: UvrABC system protein
* Sph21_5241: UvrABC system protein
